Heme synthesis in Homo sapiens
Subsystem of blankName (saracardoso/Metabolic_Models), a genome-scale metabolic model of Homo sapiens. It holds 4 reactions and 2 genes.

1. Protoporphyrinogen Oxidase, Mitochondrial (MAR01643), EC 1.3.3.4
   3 O2 + 2 protoporphyrinogen IX → 6 H2O + 2 protoporphyrin  (mitochondria)
   Genes: PPOX
   Evidence: PMID 8771201
   MetaNetX MNXR103128 Closed in the default model.

2. Ferrochelatase, Mitochondrial (MAR01044), EC 4.99.1.1
   Fe2+ + protoporphyrin → 2 H+ + heme  (mitochondria)
   Genes: FECH
   Evidence: PMID 7983009
   Rhea 22586, 22584; MetaNetX MNXR99471

3. Protoporphyrinogen Oxidase (Aerobic) (MAR11316)
   1.5 O2 + protoporphyrinogen IX → 3 H2O + protoporphyrin  (cytosol)
   Evidence: PMID 21749716
   MetaNetX MNXR103128

4. Ferrochelatase, Cytosol (MAR11406)
   Fe2+ + protoporphyrin → 2 H+ + heme  (cytosol)
   Evidence: PMID 21749716
   MetaNetX MNXR99471 Closed in the default model.

Genes: FECH, PPOX